AGORA2 Escherichia coli 2872000: Pyrimidine catabolism
Organism: Escherichia coli 2872000
16 reactions and 21 genes.

- 2-Deoxy-5-hydroxymethylcytidine-5-diphosphate + ATP <=> 2-Deoxy-5-hydroxymethylcytidine-5-triphosphate + ADP in the cytosol. ATP:2-deoxy-5-hydroxymethylcytidine-5-diphosphate phosphotransferase, encoded by WP_000963837.1.
- cytosine + Water + proton => Ammonium + uracil in the cytosol. Cytosine Deaminase (EC 3.5.4.1), encoded by (WP_001301240.1 or EC2872000_RS01930) or WP_001705185.1.
- hydrogenphosphate + Uridine <=> alpha-D-Ribose 1-phosphate + uracil in the cytosol. Pyrimidine-Nucleoside Phosphorylase (Uracil) (EC 2.4.2.2, 2.4.2.3), encoded by EC2872000_RS22270 or WP_000045180.1.
- dCTP + 2 Water => dUMP + Ammonium + Diphosphate in the cytosol. dCTP aminohydrolase (dUMP-forming), encoded by WP_000553555.1 or EC2872000_RS12775.
- dUMP + Water => Deoxyuridine + hydrogenphosphate in the cytosol. 5-Nucleotidase (dUMP) (EC 3.1.3.5, 3.1.3.89), encoded by EC2872000_RS02630 or EC2872000_RS16005.
- 5,6-dihydrouracil + Water => N-carbamoyl-beta-alaninate + proton in the cytosol. Dihydropyrimidinase (5, 6-Dihydrouracil) (EC 3.5.2.2), encoded by WP_001705371.1 or (EC2872000_RS23910 or EC2872000_RS26590).
- 5,6-dihydrothymine + Water => 3-Ureidoisobutyrate + proton in the cytosol. Dihydropyrimidinase (Dihydrothymine) (EC 3.5.2.2), encoded by WP_001705371.1 or (EC2872000_RS26590 or EC2872000_RS23910).
- dUTP + Water => dUMP + proton + Diphosphate in the cytosol. DUTP Diphosphatase (EC 3.6.1.-, 3.6.1.23, 3.6.1.9), encoded by (EC2872000_RS21295 or WP_000976070.1) or (WP_001281927.1 or EC2872000_RS18300 or WP_001295291.1).
- 5-Methylcytosine + Water + proton => Ammonium + Thymine in the cytosol. 5-Methylcytosine aminohydrolase (EC 3.5.4.1), encoded by (WP_001301240.1 or EC2872000_RS01930) or WP_001705185.1.
- hydrogenphosphate + Thymidine <=> 2-Deoxy-D-ribose 1-phosphate + Thymine in the cytosol. Thymidine Phosphorylase (EC 2.4.2.2, 2.4.2.4), encoded by WP_000477811.1 or EC2872000_RS25350.
- Water + UMP => hydrogenphosphate + Uridine in the cytosol. 5-Nucleotidase (UMP) (EC 3.1.3.5), encoded by EC2872000_RS02630.
- dCMP + Water => Deoxycytidine + hydrogenphosphate in the cytosol. 5-Nucleotidase (dCMP) (EC 3.1.3.5, 3.1.3.89), encoded by EC2872000_RS02630.
- Deoxycytidine + Water + proton => Deoxyuridine + Ammonium in the cytosol. Deoxycytidine Deaminase (EC 3.5.4.5), encoded by (EC2872000_RS12775 or WP_000553555.1) or EC2872000_RS02835.
- CMP + Water => Cytidine + hydrogenphosphate in the cytosol. 5-Nucleotidase (CMP) (EC 3.1.3.5, 3.1.3.91), encoded by EC2872000_RS02630.
- Cytidine + Water + proton => Ammonium + Uridine in the cytosol. Cytidine Deaminase (EC 3.5.4.5), encoded by (EC2872000_RS12775 or WP_000553555.1) or EC2872000_RS02835.
- dTMP + Water => hydrogenphosphate + Thymidine in the cytosol. 5-Nucleotidase (dTMP) (EC 3.1.3.35, 3.1.3.5, 3.1.3.89), encoded by EC2872000_RS02630.

Genes: WP_000963837.1, WP_001301240.1, EC2872000_RS01930, WP_001705185.1, EC2872000_RS12775, WP_000553555.1, EC2872000_RS02835, WP_001705371.1, EC2872000_RS23910, EC2872000_RS26590, EC2872000_RS21295, WP_000976070.1, WP_001281927.1, EC2872000_RS18300, WP_001295291.1, EC2872000_RS02630, EC2872000_RS16005, EC2872000_RS22270, WP_000045180.1, WP_000477811.1, EC2872000_RS25350